Arginine and proline metabolism in Vibrio fluvialis
Subsystem of KBase model GCF_001558415.1, a genome-scale metabolic model of Vibrio fluvialis. It holds 32 reactions and 34 genes.
The model file names no subsystems; reactions are grouped by the subsystem or pathway that their identifiers have in BiGG, VMH, KEGG or MetaCyc, so a group may be only a fragment of its pathway.

reaction | equation | compartment | EC | gene rule | PMID
rxn09265_c0: Spermidine acetyltransferase (N8) | Acetyl-CoA + Spermidine → CoA + H+ + N8-Acetylspermidine | cytosol | 2.3.1.57 | AL536_RS01085 | -
rxn05127_c0: gamma-glutamyl-gamma aminobutyric acid dehydrogenase | H2O + NADP + gamma-glutamyl-gamma-butyraldehyde → NADPH + 2 H+ + gamma-Glutamyl-GABA | cytosol | 1.2.1.- | AL536_RS14600 | -
rxn00395_c0: L-Arginine iminohydrolase | H2O + L-Arginine → NH3 + Citrulline | cytosol | 3.5.3.6 | AL536_RS21490 | -
rxn01637_c0: N2-Acetyl-L-ornithine:2-oxoglutarate aminotransferase | 2-Oxoglutarate + N-Acetylornithine ⇌ L-Glutamate + 2-Acetamido-5-oxopentanoate | cytosol | 2.6.1.11 | AL536_RS21885 | -
rxn02944_c0: N2-succinyl-L-ornithine:2-oxoglutarate 5-aminotransferase | 2-Oxoglutarate + N2-Succinyl-L-ornithine ⇌ L-Glutamate + N-Succinyl-L-glutamate 5-semialdehyde | cytosol | 2.6.1.13, 2.6.1.81 | AL536_RS21885 and AL536_RS06455 | -
rxn00179_c0: ATP:L-glutamate 5-phosphotransferase | ATP + L-Glutamate ⇌ ADP + L-Glutamyl 5-phosphate | cytosol | 2.7.2.11 | AL536_RS09065 | -
rxn02373_c0: L-glutamate-5-semialdehyde:NADP+ 5-oxidoreductase (phosphorylating) | NADPH + H+ + L-Glutamyl 5-phosphate → NADP + Phosphate + L-Glutamate5-semialdehyde | cytosol | 1.2.1.41 | AL536_RS09070 | -
rxn02374_c0: L-glutamate 5-semialdehyde dehydratase (spontaneous) | L-Glutamate5-semialdehyde → H2O + H+ + 1-Pyrroline-5-carboxylate | cytosol | - | - | -
rxn09188_c0: Proline dehydrogenase | FAD + L-Proline ⇌ FADH2 + 1-Pyrroline-5-carboxylate | cytosol | 1.5.99.8 | AL536_RS00005 | -
rxn00931_c0: L-Proline:NADP+ 5-oxidoreductase | NADP + L-Proline ⇌ NADPH + 2 H+ + 1-Pyrroline-5-carboxylate | cytosol | 1.5.1.2 | AL536_RS04900 and AL536_RS18460 | -
rxn00929_c0: L-Proline:NAD+ 5-oxidoreductase | NAD + L-Proline ⇌ NADH + 2 H+ + 1-Pyrroline-5-carboxylate | cytosol | 1.5.1.2 | AL536_RS04900 and AL536_RS18460 | -
rxn00183_c0: L-Glutamate 5-semialdehyde:NAD+ oxidoreductase | H2O + NAD + L-Glutamate5-semialdehyde → NADH + L-Glutamate + 2 H+ | cytosol | 1.2.1.88, 1.5.1.12 | AL536_RS00005 | -
rxn00192_c0: Acetyl-CoA:L-glutamate N-acetyltransferase | Acetyl-CoA + L-Glutamate → CoA + H+ + N-Acetyl-L-glutamate | cytosol | 2.3.1.1 | AL536_RS21785 and AL536_RS05250 and AL536_RS17365 | -
rxn01917_c0: ATP:N-acetyl-L-glutamate 5-phosphotransferase | ATP + N-Acetyl-L-glutamate ⇌ ADP + n-acetylglutamyl-phosphate | cytosol | 2.7.2.8 | AL536_RS21775 | -
rxn02465_c0: N-acetyl-L-glutamate-5-semialdehyde:NADP+ 5-oxidoreductase (phosphrylating) | NADPH + H+ + n-acetylglutamyl-phosphate → NADP + Phosphate + 2-Acetamido-5-oxopentanoate | cytosol | 1.2.1.38 | AL536_RS21770 | -
rxn00291_c0: N-succinyl-L-glutamate amidohydrolase | H2O + N-Succinyl-L-glutamate ⇌ L-Glutamate + Succinate | cytosol | 3.5.1.96 | AL536_RS06430 and AL536_RS14285 | -
rxn03422_c0: N-succinyl-L-glutamate 5-semialdehyde:NAD+ oxidoreductase | H2O + NAD + N-Succinyl-L-glutamate 5-semialdehyde → NADH + 2 H+ + N-Succinyl-L-glutamate | cytosol | 1.2.1.-, 1.2.1.71 | AL536_RS06440 and AL536_RS21895 | -
rxn00405_c0: L-arginine carboxy-lyase (agmatine-forming) | L-Arginine + H+ → CO2 + Agmatine | cytosol | 4.1.1.19 | AL536_RS01595 | -
rxn00858_c0: Agmatine amidinohydrolase | H2O + Agmatine → Urea + Putrescine | cytosol | 3.5.3.11 | AL536_RS01600 | -
rxn01029_c0: Agmatine iminohydrolase | H2O + Agmatine → NH3 + N-Carbamoylputrescine | cytosol | 3.5.3.12 | AL536_RS14585 | -
rxn00601_c0: succinyl-CoA:L-arginine N2-succinyltransferase | L-Arginine + Succinyl-CoA → CoA + H+ + N2-Succinyl-L-arginine | cytosol | 2.3.1.109 | AL536_RS21890 and AL536_RS06445 | -
rxn02927_c0: N2-succinyl-L-arginine iminohydrolase (decarboxylating) | 2 H2O + 2 H+ + N2-Succinyl-L-arginine → CO2 + 2 NH3 + N2-Succinyl-L-ornithine | cytosol | 2.6.1.69, 3.5.3.23 | AL536_RS06435 | -
rxn00394_c0: L-Arginine amidinohydrolase | H2O + L-Arginine → Ornithine + Urea | cytosol | 3.5.3.1 | AL536_RS06050 | -
rxn00471_c0: L-ornithine ammonia-lyase (cyclizing; L-proline-forming) | Ornithine → NH3 + L-Proline | cytosol | 4.3.1.12 | AL536_RS04920 | -
rxn00469_c0: N2-Acetyl-L-ornithine amidohydrolase | H2O + N-Acetylornithine ⇌ Acetate + Ornithine | cytosol | 3.5.1.14, 3.5.1.16 | AL536_RS21765 | -
rxn01019_c0: Carbamoyl-phosphate:L-ornithine carbamoyltransferase | Ornithine + Carbamoylphosphate → Phosphate + H+ + Citrulline | cytosol | 2.1.3.3 | AL536_RS07690 and AL536_RS21480 | -
rxn00470_c0: L-ornithine carboxy-lyase (putrescine-forming) | Ornithine + H+ → CO2 + Putrescine | cytosol | 4.1.1.17 | - | -
rxn02359_c0: trans-4-Hydroxy-L-proline:(acceptor) oxidoreductase | FAD + trans-4-Hydroxy-L-proline ⇌ FADH2 + 3-Hydroxy-L-1-pyrroline-5-carboxylate | cytosol | 1.5.-.- | AL536_RS00005 | -
rxn01459_c0: 4-Aminobutyraldehyde:NAD+ oxidoreductase | H2O + NADP + 4-Aminobutanal → NADPH + 2 H+ + GABA | cytosol | 1.2.1.3 | AL536_RS05760 and AL536_RS00030 | -
rxn01851_c0: 4-aminobutanal:NAD+ 1-oxidoreductase | H2O + NAD + 4-Aminobutanal → NADH + 2 H+ + GABA | cytosol | 1.2.1.-, 1.2.1.19, 1.2.1.3 | AL536_RS05760 and AL536_RS00030 | -
rxn05126_c0: rxn05126 | H2O + NAD + gamma-glutamyl-gamma-butyraldehyde → NADH + 2 H+ + gamma-Glutamyl-GABA | cytosol | 1.2.1.- | AL536_RS14600 | -
rxn00002_c0: Urea-1-carboxylate amidohydrolase | H2O + 3 H+ + Allophanate → 2 CO2 + 2 NH3 | cytosol | 3.5.1.54 | AL536_RS01960 and AL536_RS01955 | -

Genes: AL536_RS21885, AL536_RS06455, AL536_RS09065, AL536_RS21785, AL536_RS05250, AL536_RS17365, AL536_RS01085, AL536_RS14600, AL536_RS21490, AL536_RS04920, AL536_RS00005, AL536_RS01595, AL536_RS21890, AL536_RS06445, AL536_RS21775, AL536_RS06050, AL536_RS04900, AL536_RS18460, AL536_RS06440, AL536_RS21895, AL536_RS21765, AL536_RS01600, AL536_RS06430, AL536_RS14285, AL536_RS05760, AL536_RS00030, AL536_RS06435, AL536_RS09070, AL536_RS21770, AL536_RS01960, AL536_RS01955, AL536_RS14585, AL536_RS07690, AL536_RS21480